Pathway: Fructose and mannose metabolism - Sphingobium sp. YBL2
KEGG pathway syb00051
Organism: Sphingobium sp. YBL2 (Prokaryotes > Bacteria > Alphaproteobacteria > Sphingobium)
The steps and any description are KEGG's general ones. This genome's genes are matched to them by orthology.
Only part of this genome's gene assignments is listed here.
Class: Metabolism > Carbohydrate metabolism

[GDP-Man biosynthesis, Fru-6P => GDP-Man (module M01000, complete in this genome)]
(1) D-Fructose 6-phosphate <=> D-Mannose 6-phosphate. D-Mannose 6-phosphate <=> D-Fructose 6-phosphate (R00772, EC 5.3.1.8). Catalysed by mannose-6-phosphate isomerase: TZ53_02330; mannose-1-phosphate guanylyltransferase / mannose-6-phosphate isomerase: cpsB (TZ53_02650).
(2) D-Mannose 6-phosphate <=> D-Mannose 1-phosphate (R01818, EC 5.4.2.8). Catalysed by phosphomannomutase: TZ53_02250, TZ53_04485.
(3) D-Mannose 1-phosphate => GDP-mannose. GTP + D-Mannose 1-phosphate <=> Diphosphate + GDP-mannose (R00885, EC 2.7.7.13). Catalysed by mannose-1-phosphate guanylyltransferase: TZ53_02255; mannose-1-phosphate guanylyltransferase / mannose-6-phosphate isomerase: cpsB.

[GDP-6-deoxy-Tal biosynthesis, GDP-Man => GDP-6-deoxy-Tal (module M01019, complete in this genome)]
(1) GDP-mannose => GDP-4-dehydro-6-deoxy-D-mannose. GDP-mannose <=> GDP-4-dehydro-6-deoxy-D-mannose + H2O (R00888, EC 4.2.1.47). Catalysed by GDPmannose 4,6-dehydratase: TZ53_02300.
(2) GDP-4-dehydro-6-deoxy-D-mannose => GDP-6-deoxy-D-talose. GDP-6-deoxy-D-talose + NAD+ <=> GDP-4-dehydro-6-deoxy-D-mannose + NADH + H+ (R03396, EC 1.1.1.135). Catalysed by GDP-6-deoxy-D-talose 4-dehydrogenase: TZ53_02305. Alternatively: GDP-6-deoxy-D-talose + NADP+ <=> GDP-4-dehydro-6-deoxy-D-mannose + NADPH + H+ (R03398, EC 1.1.1.135). Catalysed by GDP-6-deoxy-D-talose 4-dehydrogenase: TZ53_02305.

[Further reactions]
  D-Fructose => D-Fructose 6-phosphate. ATP + D-Fructose <=> ADP + D-Fructose 6-phosphate (R00760, EC 2.7.1.4). Catalysed by fructokinase: TZ53_02320.
  D-Fructose 1,6-bisphosphate => D-Fructose 6-phosphate. D-Fructose 1,6-bisphosphate + H2O <=> D-Fructose 6-phosphate + Orthophosphate (R00762, EC 3.1.3.11). Catalysed by fructose-1,6-bisphosphatase I: TZ53_21360; fructose-1,6-bisphosphatase II / sedoheptulose-1,7-bisphosphatase: glpX (TZ53_12640).
  D-Fructose 1,6-bisphosphate <=> D-Glyceraldehyde 3-phosphate. D-Fructose 1,6-bisphosphate <=> Glycerone phosphate + D-Glyceraldehyde 3-phosphate (R01068, EC 4.1.2.13). Catalysed by fructose-bisphosphate aldolase, class I: TZ53_20630.
  D-Glyceraldehyde 3-phosphate <=> Glycerone phosphate (R01015, EC 5.3.1.1). Catalysed by triosephosphate isomerase (TIM): TZ53_15895.
  D-Fructose 1-phosphate <=> Glycerone phosphate + D-Glyceraldehyde (R02568, EC 4.1.2.13). Catalysed by fructose-bisphosphate aldolase, class I: TZ53_20630.
  D-Mannose => D-Mannose 6-phosphate. Protein N(pi)-phospho-L-histidine + D-Mannose <=> Protein histidine + D-Mannose 6-phosphate (R02630, EC 2.7.1.191). Catalysed by mannose PTS system EIIA component: TZ53_21935.
  D-Allose 6-phosphate <=> D-Allulose 6-phosphate (R09030, EC 5.3.1.6). Catalysed by ribose 5-phosphate isomerase B: TZ53_17205.
  D-Mannitol 1-phosphate <=> Mannitol. D-Mannitol 1-phosphate + H2O <=> Mannitol + Orthophosphate (R02167, EC 3.1.3.22). Catalysed by mannitol-1-/sugar-/sorbitol-6-phosphatase: TZ53_07685.

[Modules complete in this genome]
  GDP-Man biosynthesis, Fru-6P => GDP-Man (M01000)
  GDP-6-deoxy-Tal biosynthesis, GDP-Man => GDP-6-deoxy-Tal (M01019)
